Heme synthesis in Helicobacter pylori Hp H 30
Subsystem of AGORA2 Helicobacter pylori Hp H 30, a genome-scale metabolic model of Helicobacter pylori Hp H 30, version 2.01. It holds 8 reactions and 8 genes.
Reactions are grouped by the subsystem they have in other AGORA2 strains.

1. Ferrochelatase, Cytosol (FCLTc)
   Fe2+ + Protoporphyrin → 2 H+ + Protoheme  (cytoplasm)
   Genes: AYS27_RS02735
   MetaNetX MNXR70157

2. glutamate-1-semialdehyde aminotransferase (G1SAT), EC 5.4.3.8
   L-Glutamate 1-semialdehyde ⇌ 5-Amino-4-oxopentanoate  (cytoplasm)
   Genes: AYS27_RS01880
   MetaNetX MNXR2422

3. Porphobilinogen Synthase (PPBNGS), EC 4.2.1.24
   2 5-Amino-4-oxopentanoate → 2 H2O + H+ + Porphobilinogen  (cytoplasm)
   Genes: AYS27_RS01175
   Rhea 24067; KEGG R00036; MetaNetX MNXR103095

4. Hydroxymethylbilane Synthase (HMBS), EC 2.5.1.61, 4.3.1.8
   H2O + 4 Porphobilinogen → Hydroxymethylbilane + 4 Ammonium  (cytoplasm)
   Genes: AYS27_RS01535
   Rhea 13188; KEGG R00084; MetaNetX MNXR100658

5. Uroporphyrinogen-Iii Synthase (UPP3S), EC 4.2.1.75
   Hydroxymethylbilane → H2O + Uroporphyrinogen III  (cytoplasm)
   Genes: AYS27_RS06350 or WP_025444825.1
   KEGG R03165; MetaNetX MNXR105139

6. Uroporphyrinogen Decarboxylase (Uroporphyrinogen Iii) (UPPDC1), EC 4.1.1.37
   4 H+ + Uroporphyrinogen III → 4 CO2 + Coproporphyrinogen III  (cytoplasm)
   Genes: AYS27_RS03670
   KEGG R03197; MetaNetX MNXR105140

7. Coproporphyrinogen Oxidase (O2 Required) (CPPPGO), EC 1.3.3.3
   Coproporphyrinogen III + 2 H+ + O2 → 2 CO2 + 2 H2O + Protoporphyrinogen IX  (cytoplasm)
   Genes: AYS27_RS06360
   Rhea 18260; KEGG R03220; MetaNetX MNXR96880

8. uroporphyrinogen decarboxylase (uroporphyrinogen I) (UPPDC2b), EC 4.1.1.37
   UroporphyrinogenI + 4 H+ → 4 CO2 + Coproporphyrinogen I  (cytoplasm)
   Genes: AYS27_RS03670
   MetaNetX MNXR5289

Genes: AYS27_RS06360, AYS27_RS02735, AYS27_RS01880, AYS27_RS01535, AYS27_RS01175, AYS27_RS06350, WP_025444825.1, AYS27_RS03670